Lipopolysaccharide biosynthesis in Yokenella regensburgei ATCC 43003
Subsystem of AGORA 1.03 Yokenella regensburgei ATCC 43003, a genome-scale metabolic model of Yokenella regensburgei ATCC 43003. It holds 30 reactions and 22 genes.

- D-Arabinose 5-phosphate + H2O + Phosphoenolpyruvate <=> 3-Deoxy-D-manno-octulosonate 8-phosphate + phosphate in the cytosol. 3-deoxy-D-manno-octulosonic-acid 8-phosphate synthease, reversible, encoded by g.23117.CDS.3035.
- H2O + 3-Deoxy-D-manno-octulosonate 8-phosphate => 3-Deoxy-D-manno-2-octulosonate + phosphate in the cytosol. 3-deoxy-manno-octulosonate-8-phosphatase (EC 3.1.3.45), encoded by g.23117.CDS.1555.
- CTP + 3-Deoxy-D-manno-2-octulosonate => CMP-3-deoxy-D-manno-octulosonate + Diphosphate in the cytosol. 3-deoxy-manno-octulosonate cytidylyltransferase (EC 2.7.7.38), encoded by g.23117.CDS.2403 or g.23117.CDS.23.
- CMP-3-deoxy-D-manno-octulosonate + KDO-lipid IV(A) <=> CMP + H+ + KDO(2)-lipid IV(A) in the cytosol. 3-deoxy-D-manno-octulosonic acid transferase, encoded by g.23117.CDS.973.
- Dodecanoyl-ACP (n-C12:0ACP) + KDO(2)-lipid IV(A) => acyl carrier protein + KDO(2)-lipid IV(A) with laurate in the cytosol. Endotoxin Synthesis (lauroyl transferase) (EC 2.3.1.241), encoded by g.23117.CDS.2264 or g.23117.CDS.2321 or g.23117.CDS.3797.
- KDO(2)-lipid IV(A) with laurate + Myristoyl-ACP (n-C14:0ACP) => acyl carrier protein + KDO(2)-lipid (A) in the cytosol. Endotoxin Synthesis (myristoyl transferase) (EC 2.3.1.243), encoded by g.23117.CDS.3622.
- ADP-L-glycero-D-manno-heptose + KDO(2)-lipid (A) => ADP + H+ + heptosyl-kdo2-lipidA in the cytosol. heptosyltransferase I (LPS core synthesis) (EC 2.4), encoded by g.23117.CDS.1326.
- ADP-L-glycero-D-manno-heptose + heptosyl-kdo2-lipidA => ADP + H+ + heptosyl-heptosyl-kdo2-lipidA in the cytosol. heptosyltransferase II (LPS core synthesis) (EC 2), encoded by g.23117.CDS.1898 or g.23117.CDS.1025.
- ATP + heptosyl-heptosyl-kdo2-lipidA => ADP + H+ + phospho-heptosyl-heptosyl-kdo2-lipidA in the cytosol. LPS heptose kinase I (LPS core synthesis), encoded by unknown gene.
- ADP-L-glycero-D-manno-heptose + phospho-heptosyl-heptosyl-kdo2-lipidA => ADP + H+ + heptosyl-phospho-heptosyl-heptosyl-kdo2-lipidA in the cytosol. heptosyltransferase III (LPS core synthesis), encoded by g.23117.CDS.1466.
- ATP + heptosyl-phospho-heptosyl-heptosyl-kdo2-lipidA => ADP + H+ + phospho-heptosyl-phospho-heptosyl-heptosyl-kdo2-lipidA in the cytosol. LPS heptose kinase II (LPS core synthesis), encoded by unknown gene.
- CMP-3-deoxy-D-manno-octulosonate + phospho-heptosyl-phospho-heptosyl-heptosyl-kdo2-lipidA => CMP + H+ + kdo-phospho-heptosyl-phospho-heptosyl-heptosyl-kdo2-lipidA in the cytosol. 3-deoxy-D-manno-octulosonic acid transferase III (LPS core biosynthesis), encoded by unknown gene.
- dTDP-L-rhamnose + kdo-phospho-heptosyl-phospho-heptosyl-heptosyl-kdo2-lipidA => dTDP + H+ + inner core oligosaccharide lipid A (E coli) in the cytosol. rhamnosyltransferase I (LPS core biosynthesis), encoded by unknown gene.
- inner core oligosaccharide lipid A (E coli) + UDPglucose => glucosyl-inner core oligosaccharide lipid A + H+ + UDP in the cytosol. glucosyltransferase I (LPS core synthesis), encoded by g.23117.CDS.1394.
- glucosyl-inner core oligosaccharide lipid A + UDPglucose => galactosyl-glucosyl-inner core oligosaccharide lipid A + H+ + UDP in the cytosol. galactosyltransferase I (LPS core synthesis), encoded by g.23117.CDS.1603.
- galactosyl-glucosyl-inner core oligosaccharide lipid A + UDPglucose => glucosyl-galactosyl-glucosyl-inner core oligosaccharide lipid A + H+ + UDP in the cytosol. glucosyltransferase II (LPS core synthesis), encoded by unknown gene.
- glucosyl-galactosyl-glucosyl-inner core oligosaccharide lipid A + UDPglucose => glucosyl-glucosyl-galactosyl-glucosyl-inner core oligosaccharide lipid A + H+ + UDP in the cytosol. glucosyltransferase III (LPS core synthesis), encoded by unknown gene.
- ADP-L-glycero-D-manno-heptose + glucosyl-glucosyl-galactosyl-glucosyl-inner core oligosaccharide lipid A => ADP + core oligosaccharide lipid A + H+ in the cytosol. heptosyltransferase IV (LPS core synthesis) (EC 2.4.1.56), encoded by unknown gene.
- CMP-3-deoxy-D-manno-octulosonate + 2,3,23-Tetrakis(beta-hydroxymyristoyl)-D-glucosaminyl-1,6-beta-D-glucosamine 1,4-bisphosphate => CMP + H+ + KDO-lipid IV(A) in the cytosol. 3-deoxy-D-manno-octulosonic acid transferase (EC 2.4.99.12), encoded by g.23117.CDS.973.
- Sedoheptulose 7-phosphate <=> D-Glycero-D-manno-heptose 7-phosphate in the cytosol. sedoheptulose 7-phosphate isomerase (reversible), encoded by unknown gene.
- ATP + D-Glycero-D-manno-heptose 7-phosphate => ADP + D-Glycero-D-manno-heptose 1,7-bisphosphate + H+ in the cytosol. D-glycero-D-manno-heptose 7-phosphate kinase, encoded by unknown gene.
- D-Glycero-D-manno-heptose 1,7-bisphosphate + H2O => D-Glycero-D-manno-heptose 1-phosphate + phosphate in the cytosol. D-glycero-D-manno-heptose 1,7-bisphosphate phosphatase, encoded by g.23117.CDS.40.
- ATP + D-Glycero-D-manno-heptose 1-phosphate + H+ => ADP-D-glycero-D-manno-heptose + Diphosphate in the cytosol. D-glycero-D-manno-hepose 1-phosphate adenyltransferase (EC 2.7.7.70), encoded by unknown gene.
- ADP-D-glycero-D-manno-heptose => ADP-L-glycero-D-manno-heptose in the cytosol. ADP-D-glycero-D-manno-heptose epimerase (EC 5.1.3.20), encoded by g.23117.CDS.1777.
- dTDP-4-dehydro-6-deoxy-L-mannose(2-) + H+ + NADPH <=> dTDP-L-rhamnose + NADP+ in the cytosol. dTDP-4-dehydrorhamnose reductase, reversible, encoded by unknown gene.
- H2O + UDP-3-O-(3-hydroxytetradecanoyl)-N-acetylglucosamine => acetate + UDP-3-O-(3-hydroxytetradecanoyl)-D-glucosamine in the cytosol. UDP-3-O-acetylglucosamine deacetylase (EC 3.5.1.108), encoded by g.23117.CDS.475.
- (R)-3-Hydroxytetradecanoyl-[acyl-carrier protein] + UDP-3-O-(3-hydroxytetradecanoyl)-D-glucosamine => acyl carrier protein + H+ + UDP-2,3-bis(3-hydroxytetradecanoyl)glucosamine in the cytosol. UDP-3-O-(3-hydroxymyristoyl)glucosamine acyltransferase (EC 2.3.1.191), encoded by g.23117.CDS.280.
- 2,3-Bis(3-hydroxytetradecanoyl)-beta-D-glucosaminyl 1-phosphate + UDP-2,3-bis(3-hydroxytetradecanoyl)glucosamine => H+ + Lipid A Disaccharide + UDP in the cytosol. Lipid A disaccaride synthase (EC 2.4.1.182), encoded by g.23117.CDS.222.
- ATP + Lipid A Disaccharide => ADP + H+ + 2,3,23-Tetrakis(beta-hydroxymyristoyl)-D-glucosaminyl-1,6-beta-D-glucosamine 1,4-bisphosphate in the cytosol. Tetraacyldisaccharide 4kinase (EC 2.7.1.130), encoded by g.23117.CDS.2115.
- H2O + UDP-2,3-bis(3-hydroxytetradecanoyl)glucosamine => 2 H+ + 2,3-Bis(3-hydroxytetradecanoyl)-beta-D-glucosaminyl 1-phosphate + UMP in the cytosol. UDP-sugar hydrolase (EC 3.6.1.54), encoded by g.23117.CDS.2501.